Organism: Bos taurus
Category: Metabolite Pathway / Metabolic

## Summary
A triglyceride (TG, triacylglycerol, TAG, or triacylglyceride) is an ester derived from glycerol and three fatty acids. Triglycerides are the main constituents of body fat in humans and other animals, as well as vegetable fat. They are also present in the blood to enable the bidirectional transference of adipose fat and blood glucose from the liver, and are a major component of human skin oils (Wikipedia). De novo biosynthesis of triglycerides is also known as the phosphatidic acid pathway, and it is mainly associated with the liver and adipose tissue. All membrane-localized enzymes are coloured dark green in the image. First, dihydroxyacetone phosphate (or glycerone phosphate) from glycolysis is used by the cytosolic enzyme glycerol-3-phosphate dehydrogenase [NAD(+)] to synthesize sn-glycerol 3-phosphate. Second, the mitochondrial outer membrane enzyme glycerol-3-phosphate acyltransferase esterifies an acyl-group to the sn-1 position of sn-glycerol 3-phosphate to form 1-acyl-sn-glycerol 3-phosphate (lysophosphatidic acid or LPA). The next three steps are localized to the endoplasmic reticulum membrane. The enzyme 1-acyl-sn-glycerol-3-phosphate acyltransferase converts LPA into phosphatidic acid (1,2-diacyl-sn-glycerol 3-phosphate) by esterifying an acyl-group to the sn-2 position of the glycerol backbone. Next, magnesium-dependent phosphatidate phosphatase catalyzes the conversion of phosphatidic acid into diacylglycerol. Last, the enzyme diacylglycerol O-acyltransferase synthesizes triacylglycerol from diacylglycerol and a fatty acyl-CoA.

## Reactions and transport
1. NADH + Dihydroxyacetone phosphate + Hydrogen Ion => NAD + Glycerol 3-phosphate; catalyst: Glycerol-3-phosphate dehydrogenase [NAD(+)], cytoplasmic (GPD1)
2. Docosadienoyl-CoA + Glycerol 3-phosphate => Coenzyme A + LPA(22:2(13Z,16Z)/0:0); catalyst: Dihydroxyacetone phosphate acyltransferase (GNPAT)
3. Transport: LPA(22:2(13Z,16Z)/0:0) [Mitochondrial Outer Membrane] => LPA(22:2(13Z,16Z)/0:0) [Endoplasmic Reticulum Membrane]
4. LPA(22:2(13Z,16Z)/0:0) + Docosadienoyl-CoA => Coenzyme A + PA(22:2(13Z,16Z)/22:2(13Z,16Z)); catalyst: 1-acyl-sn-glycerol-3-phosphate acyltransferase alpha (AGPAT1)
5. Water + PA(22:2(13Z,16Z)/22:2(13Z,16Z)) => DG(22:2(13Z,16Z)/22:2(13Z,16Z)/0:0) + Phosphate; catalyst: Lipin 1 (LPIN1)
6. Tetracosanoyl-CoA + DG(22:2(13Z,16Z)/22:2(13Z,16Z)/0:0) => Coenzyme A + TG(22:2(13Z,16Z)/22:2(13Z,16Z)/24:0); catalyst: Diacylglycerol O-acyltransferase 1 (DGAT1)

## Linked pathways
Glycolysis via Dihydroxyacetone phosphate

## Proteins
Glycerol-3-phosphate dehydrogenase [NAD(+)], cytoplasmic (GPD1, Q5EA88); Dihydroxyacetone phosphate acyltransferase (GNPAT, A4IF87); Lipin 1 (LPIN1, E1BPE8); Diacylglycerol O-acyltransferase 1 (DGAT1, Q8MK44); 1-acyl-sn-glycerol-3-phosphate acyltransferase alpha (AGPAT1, Q95JH2)

## Metabolites
Coenzyme A; DG(22:2(13Z,16Z)/22:2(13Z,16Z)/0:0); Dihydroxyacetone phosphate; Docosadienoyl-CoA; Glycerol 3-phosphate; Hydrogen Ion; LPA(22:2(13Z,16Z)/0:0); NAD; NADH; PA(22:2(13Z,16Z)/22:2(13Z,16Z)); Phosphate; TG(22:2(13Z,16Z)/22:2(13Z,16Z)/24:0); Tetracosanoyl-CoA; Water

## References
PMID 8944226, PMID 16305752, PMID 11860120, PMID 19393038, PMID 11827942, PMID 12077321

Pathway: De Novo Triacylglycerol Biosynthesis TG(22:2(13Z,16Z)/22:2(13Z,16Z)/24:0) (SMP0077072, PW078088)